One subsystem of Hyphomicrobium-nitrativorans (paromita98/RECONSTRUCTION-OF-GENOME-SCALE-METABOLIC-MODEL), a genome-scale metabolic model of Hyphomicrobium nitrativorans: 15 reactions and 2 genes.

1. ATP:2'-deoxy-5-hydroxymethylcytidine-5'-diphosphate phosphotransferase, EC 2.7.4.6
   ATP + 2'-Deoxy-5-hydroxymethylcytidine-5'-diphosphate <-> ADP + 2'-Deoxy-5-hydroxymethylcytidine-5'-triphosphate  (cytosol)
   Genes: NC_022997_1_1371364_1371774

2. ATP:UDP phosphotransferase, EC 2.7.4.6
   ATP + UDP <-> ADP + UTP  (cytosol)
   Genes: NC_022997_1_1371364_1371774

3. ATP:GDP phosphotransferase, EC 2.7.4.6
   ATP + GDP <-> ADP + GTP  (cytosol)
   Genes: NC_022997_1_1371364_1371774

4. ATP:nucleoside-diphosphate phosphotransferase, EC 2.7.4.6
   ATP + NDP <-> ADP + NTP  (cytosol)
   Genes: NC_022997_1_1371364_1371774

5. ATP:CDP phosphotransferase, EC 2.7.4.6
   ATP + CDP <-> ADP + CTP  (cytosol)
   Genes: NC_022997_1_1371364_1371774

6. ATP:IDP phosphotransferase, EC 2.7.4.6
   ATP + IDP <-> ADP + ITP  (cytosol)
   Genes: NC_022997_1_1371364_1371774

7. ATP:dADP phosphotransferase, EC 2.7.4.6
   ATP + dADP <-> ADP + dATP  (cytosol)
   Genes: NC_022997_1_1371364_1371774

8. ATP:dGDP phosphotransferase, EC 2.7.4.6
   ATP + dGDP <-> ADP + dGTP  (cytosol)
   Genes: NC_022997_1_1371364_1371774

9. ATP:dTMP phosphotransferase, EC 2.7.4.13, 2.7.4.12
   H+ + ATP + dTMP <-> ADP + dTDP  (cytosol)
   Genes: NC_022997_1_2351619_2351011

10. ATP:dTDP phosphotransferase, EC 2.7.4.6
   ATP + dTDP <-> ADP + TTP  (cytosol)
   Genes: NC_022997_1_1371364_1371774

11. ATP:dUMP phosphotransferase, EC 2.7.4.12, 2.7.4.13, 2.7.4.9
   H+ + ATP + dUMP <-> ADP + dUDP  (cytosol)

12. ATP:dUDP phosphotransferase, EC 2.7.4.6
   ATP + dUDP <-> ADP + dUTP  (cytosol)
   Genes: NC_022997_1_1371364_1371774

13. ATP:dCDP phosphotransferase, EC 2.7.4.6
   ATP + dCDP <-> ADP + dCTP  (cytosol)
   Genes: NC_022997_1_1371364_1371774

14. ATP:dIDP phosphotransferase, EC 2.7.4.6
   ATP + dIDP <-> ADP + dITP  (cytosol)
   Genes: NC_022997_1_1371364_1371774

15. ATP:deoxynucleoside-phosphate phosphotransferase, EC 2.7.4.25, 2.7.4.14, 2.7.4.13
   ATP + Deoxynucleoside phosphate <-> ADP + Deoxynucleoside diphosphate  (cytosol)

Genes: NC_022997_1_1371364_1371774, NC_022997_1_2351619_2351011

Subsystem: pyrimidine deoxyribonucleotide phosphorylation